One subsystem of . (ModelSEED/MicrobiomeNotebooks), a genome-scale metabolic model of Ligilactobacillus ruminis ATCC 25644: 59 reactions and 47 genes.
The model file names no subsystems; reactions are grouped by the subsystem or pathway that their identifiers have in BiGG, VMH, KEGG or MetaCyc, so a group may be only a fragment of its pathway.

1. XTP pyrophosphohydrolase, EC 3.6.1.-, 3.6.1.19, 3.6.1.66
   H2O + XTP => PPi + 2 H+ + XMP  (cytosol)
   Genes: HPANHD_07700

2. Xanthosine-5'-phosphate:L-glutamine amido-ligase (AMP-forming), EC 6.3.5.2
   H2O + ATP + L-Glutamine + XMP => PPi + AMP + L-Glutamate + 3 H+ + GMP  (cytosol)
   Genes: HPANHD_09760 or HPANHD_09760 or HPANHD_10605

3. inosine-5'-phosphate:NADP+ oxidoreductase (aminating), EC 1.6.6.8, 1.7.1.7
   NADPH + 2 H+ + GMP => NADP + NH3 + IMP  (cytosol)
   Genes: HPANHD_04300

4. IMP:L-aspartate ligase (GDP-forming), EC 6.3.4.4
   GTP + L-Aspartate + IMP => Phosphate + GDP + 2 H+ + Adenylosuccinate  (cytosol)
   Genes: HPANHD_00130

5. N6-(1,2-dicarboxyethyl)AMP AMP-lyase (fumarate-forming), EC 4.3.2.2
   Adenylosuccinate <=> AMP + Fumarate  (cytosol)
   Genes: HPANHD_04490 or HPANHD_04490

6. 1-(5'-Phosphoribosyl)-5-amino-4-(N-succinocarboxamide)-imidazole AMP-lyase, EC 4.3.2.2
   SAICAR <=> H+ + Fumarate + AICAR  (cytosol)
   Genes: HPANHD_04490

7. 1-(5'-Phosphoribosyl)-5-amino-4-imidazolecarboxamide:pyrophosphate phosphoribosyltransferase, EC 2.4.2.7
   PPi + H+ + AICAR <=> PRPP + 5-Amino-4-imidazolecarboxyamide  (cytosol)
   Genes: HPANHD_04925

8. IMP:diphosphate phospho-D-ribosyltransferase, EC 2.4.2.8
   PRPP + HYXN => PPi + H+ + IMP  (cytosol)
   Genes: HPANHD_01830

9. Inosine 5'-monophosphate phosphohydrolase, EC 3.1.3.5, 3.1.3.99
   H2O + IMP => Phosphate + Inosine  (cytosol)
   Genes: HPANHD_02530 or HPANHD_07435 or HPANHD_07445

10. Inosine ribohydrolase, EC 3.2.2.1, 3.2.2.2, 3.2.2.8
   H2O + Inosine <=> D-Ribose + HYXN  (cytosol)
   Genes: HPANHD_06570 or HPANHD_10355 or HPANHD_01355

11. Adenosine ribohydrolase, EC 3.2.2.1, 3.2.2.7, 3.2.2.8
   H2O + Adenosine <=> D-Ribose + Adenine  (cytosol)
   Genes: HPANHD_01355

12. Xanthosine ribohydrolase, EC 3.2.2.1, 3.2.2.8
   H2O + Xanthosine <=> D-Ribose + XAN  (cytosol)
   Genes: HPANHD_06570 or HPANHD_10355 or HPANHD_01355

13. Guanosine ribohydrolase, EC 3.2.2.1, 3.2.2.8
   H2O + Guanosine <=> D-Ribose + Guanine  (cytosol)
   Genes: HPANHD_06570 or HPANHD_10355 or HPANHD_01355

14. GMP:diphosphate 5-phospho-alpha-D-ribosyltransferase, EC 2.4.2.22, 2.4.2.7, 2.4.2.8
   PRPP + Guanine => PPi + H+ + GMP  (cytosol)
   Genes: HPANHD_01830

15. Guanosine 5'-monophosphate phosphohydrolase, EC 3.1.3.5
   H2O + GMP => Phosphate + Guanosine  (cytosol)
   Genes: HPANHD_02530 or HPANHD_07435 or HPANHD_07445

16. ATP:GMP phosphotransferase, EC 2.7.4.8
   ATP + H+ + GMP <=> ADP + GDP  (cytosol)
   Genes: HPANHD_00910 or HPANHD_06830 or HPANHD_00910

17. XMP:pyrophosphate phosphoribosyltransferase, EC 2.4.2.22, 2.4.2.8
   PRPP + XAN => PPi + H+ + XMP  (cytosol)
   Genes: HPANHD_02830

18. Xanthosine 5'-phosphate phosphohydrolase, EC 3.1.3.5
   H2O + XMP => Phosphate + Xanthosine  (cytosol)
   Genes: HPANHD_02530 or HPANHD_07435 or HPANHD_07445

19. IMP:NAD+ oxidoreductase, EC 1.1.1.205
   H2O + NAD + IMP <=> NADH + H+ + XMP  (cytosol)
   Genes: HPANHD_08985

20. AMP:diphosphate phospho-D-ribosyltransferase, EC 2.4.2.7, 2.4.2.8
   PRPP + Adenine => PPi + AMP + H+  (cytosol)
   Genes: HPANHD_04925

21. Deoxyadenosine:orthophosphate ribosyltransferase, EC 2.4.2.1
   Adenine + deoxyribose-1-phosphate => Phosphate + Deoxyadenosine  (cytosol)

22. ATP:deoxyadenosine 5'-phosphotransferase, EC 2.7.1.76
   ATP + Deoxyadenosine => ADP + H+ + dAMP  (cytosol)
   Genes: (HPANHD_00270 or HPANHD_04475) and (HPANHD_00270 or HPANHD_04475)

23. ATP:dAMP phosphotransferase, EC 2.7.4.11, 2.7.4.3
   ATP + H+ + dAMP <=> ADP + dADP  (cytosol)
   Genes: HPANHD_01515

24. dATP:pyruvate 2-O-phosphotransferase, EC 2.7.1.40
   Pyruvate + dATP <=> Phosphoenolpyruvate + H+ + dADP  (cytosol)
   Genes: HPANHD_06330

25. dGTP:pyruvate 2-O-phosphotransferase, EC 2.7.1.40
   Pyruvate + dGTP <=> Phosphoenolpyruvate + H+ + dGDP  (cytosol)
   Genes: HPANHD_06330

26. ATP:(d)GMP phosphotransferase, EC 2.7.4.12, 2.7.4.8
   ATP + H+ + dGMP <=> ADP + dGDP  (cytosol)
   Genes: HPANHD_00910 or HPANHD_06830

27. ATP:dGDP phosphotransferase, EC 2.7.4.6
   ATP + dGDP <=> ADP + dGTP  (cytosol)
   Genes: HPANHD_00335

28. dGTP triphosphohydrolase, EC 3.1.5.1
   H2O + dGTP <=> Deoxyguanosine + Triphosphate  (cytosol)
   Genes: HPANHD_02710

29. ATP:deoxyguanosine 5'-phosphotransferase, EC 2.7.1.113
   ATP + Deoxyguanosine => ADP + H+ + dGMP  (cytosol)
   Genes: ((HPANHD_00270 or HPANHD_04475) and (HPANHD_00270 or HPANHD_04475)) or HPANHD_00270 or HPANHD_04475

30. 2'-Deoxyguanosine 5'-monophosphate phosphohydrolase, EC 3.1.3.5
   H2O + dGMP => Phosphate + Deoxyguanosine  (cytosol)
   Genes: HPANHD_02530 or HPANHD_07435 or HPANHD_07445

31. ATP:dADP phosphotransferase, EC 2.7.4.6
   ATP + dADP <=> ADP + dATP  (cytosol)
   Genes: HPANHD_00335

32. 2'-Deoxyadenosine 5'-monophosphate phosphohydrolase, EC 3.1.3.5
   H2O + dAMP => Phosphate + Deoxyadenosine  (cytosol)
   Genes: HPANHD_02530 or HPANHD_07435 or HPANHD_07445

33. IMP 1,2-hydrolase (decyclizing), EC 2.1.2.3, 3.5.4.10
   H2O + IMP <=> FAICAR  (cytosol)
   Genes: HPANHD_04540

34. 10-Formyltetrahydrofolate:5'-phosphoribosyl-5-amino-4-imidazolecarboxamide formyltransferase, EC 2.1.2.3
   10-Formyltetrahydrofolate + AICAR <=> Tetrahydrofolate + FAICAR  (cytosol)
   Genes: HPANHD_04540

35. 10-Formyltetrahydrofolate:5'-phosphoribosylglycinamide formyltransferase, EC 2.1.2.2
   10-Formyltetrahydrofolate + GAR <=> H+ + Tetrahydrofolate + N-Formyl-GAR  (cytosol)
   Genes: HPANHD_04535

36. 5'-Phosphoribosylformylglycinamide:L-glutamine amido-ligase (ADP-forming), EC 6.3.5.3
   H2O + ATP + L-Glutamine + N-Formyl-GAR => ADP + Phosphate + L-Glutamate + H+ + 5'-Phosphoribosylformylglycinamidine  (cytosol)
   Genes: HPANHD_04510 and HPANHD_04515 and HPANHD_04520

37. 2-(Formamido)-N1-(5-phosphoribosyl)acetamidine cyclo-ligase (ADP-forming), EC 6.3.3.1
   ATP + 5'-Phosphoribosylformylglycinamidine => ADP + Phosphate + H+ + AIR  (cytosol)
   Genes: HPANHD_04530

38. 5-amino-1-(5-phospho-D-ribosyl)imidazole:carbon-dioxide ligase (ADP-forming), EC 6.3.4.18
   ATP + H2CO3 + AIR => ADP + Phosphate + H+ + 5-phosphoribosyl-5-carboxyaminoimidazole  (cytosol)
   Genes: HPANHD_04485

39. 5-carboxyamino-1-(5-phospho-D-ribosyl)imidazole carboxymutase, EC 5.4.99.18
   5-phosphoribosyl-5-carboxyaminoimidazole <=> 5'-Phosphoribosyl-4-carboxy-5-aminoimidazole  (cytosol)
   Genes: HPANHD_04480

40. 1-(5-Phosphoribosyl)-5-amino-4-carboxyimidazole:L-aspartate ligase (ADP-forming), EC 6.3.2.6
   ATP + L-Aspartate + 5'-Phosphoribosyl-4-carboxy-5-aminoimidazole => ADP + Phosphate + H+ + SAICAR  (cytosol)
   Genes: HPANHD_04505

41. 5-phosphoribosylamine:diphosphate phospho-alpha-D-ribosyltransferase (glutamate-amidating), EC 2.4.2.14
   H2O + L-Glutamine + PRPP => PPi + L-Glutamate + H+ + 5-Phosphoribosylamine  (cytosol)
   Genes: HPANHD_04525

42. 5-Phospho-D-ribosylamine:glycine ligase (ADP-forming), EC 6.3.4.13
   ATP + Glycine + 5-Phosphoribosylamine => ADP + Phosphate + H+ + GAR  (cytosol)
   Genes: HPANHD_04545

43. guanosine-3',5'-bis(diphosphate) 3'-diphosphohydrolase, EC 3.1.7.2
   H2O + Guanosine 3',5'-bis(diphosphate) => PPi + GDP  (cytosol)
   Genes: HPANHD_06475

44. ATP:AMP phosphotransferase, EC 2.7.4.3
   ATP + AMP + H+ <=> 2 ADP  (cytosol)
   Genes: HPANHD_01515

45. 2'-Deoxyguanosine 5'-triphosphate:oxydized-thioredoxin 2'-oxidoreductase, EC 1.17.4.2
   GTP + trdrd => H2O + dGTP + trdox  (cytosol)
   Genes: HPANHD_04210

46. ATP:GDP phosphotransferase, EC 2.7.4.6
   ATP + GDP <=> ADP + GTP  (cytosol)
   Genes: HPANHD_00335

47. ATP:IDP phosphotransferase, EC 2.7.4.6
   ATP + IDP <=> ADP + ITP  (cytosol)
   Genes: HPANHD_00335

48. Inosine 5'-triphosphate pyrophosphohydrolase, EC 3.6.1.-, 3.6.1.19, 3.6.1.8
   H2O + ITP => PPi + 2 H+ + IMP  (cytosol)
   Genes: HPANHD_07700

49. ADPribose ribophosphohydrolase, EC 3.6.1.-, 3.6.1.13, 3.6.1.21
   H2O + ADPribose => AMP + 2 H+ + ribose-5-phosphate  (cytosol)
   Genes: HPANHD_00345 or HPANHD_07170

50. 2'-Deoxyadenosine 5'-diphosphate:oxidized-thioredoxin 2'-oxidoreductase, EC 1.17.4.1
   ADP + trdrd => H2O + dADP + trdox  (cytosol)
   Genes: HPANHD_08550 or HPANHD_08545 or HPANHD_08540

51. GTP:pyruvate 2-O-phosphotransferase, EC 2.7.1.40
   Pyruvate + GTP => GDP + Phosphoenolpyruvate + H+  (cytosol)
   Genes: HPANHD_06330

52. ATP:GTP 3'-diphosphotransferase, EC 2.7.6.5
   ATP + GTP => AMP + 2 H+ + Guanosine 5'-triphosphate,3'-diphosphate  (cytosol)
   Genes: HPANHD_06475 or HPANHD_04260 or HPANHD_06475

53. GTP phosphohydrolase (vesicle-releasing), EC 3.6.1.15, 3.6.1.5, 3.6.5.1
   H2O + GTP => Phosphate + GDP + H+  (cytosol)
   Genes: HPANHD_06790

54. 2'-Deoxyguanosine 5'-diphosphate:oxidized-thioredoxin 2'-oxidoreductase, EC 1.17.4.1
   GDP + trdrd => H2O + dGDP + trdox  (cytosol)
   Genes: HPANHD_00760 or HPANHD_07710 or HPANHD_10600 or (HPANHD_08540 and HPANHD_08545) or HPANHD_08550

55. ATP:dIDP phosphotransferase, EC 2.7.4.6
   ATP + dIDP <=> ADP + dITP  (cytosol)
   Genes: HPANHD_00335

56. 2'-Deoxyinosine-5'-triphosphate pyrophosphohydrolase, EC 3.6.1.-, 3.6.1.19
   H2O + dITP => PPi + 2 H+ + dIMP  (cytosol)
   Genes: HPANHD_07700

57. 2'-Deoxyadenosine 5'-triphosphate:oxydized-thioredoxin 2'-oxidoreductase, EC 1.17.4.2
   ATP + trdrd => H2O + dATP + trdox  (cytosol)
   Genes: HPANHD_04210

58. rxn04457
   5-Hydroxy-2-oxo-4-ureido-2,5-dihydro-1H-imidazole-5-carboxylate => CO2 + (R)-Allantoin  (cytosol)

59. ATP hydrolysis, EC 3.6.1.15, 3.6.1.3, 3.6.1.5
   ATP + H2O => ADP + Phosphate + H+  (cytosol)

Subsystem: Purine metabolism